Lactobacillus salivarius strain JCM 1044 (Tjmoutinho/Lactobacillus): Glutathione metabolism
Organism: Ligilactobacillus salivarius
4 reactions and 4 genes.
The model file names no subsystems; reactions are grouped by the subsystem or pathway that their identifiers have in BiGG, VMH, KEGG or MetaCyc, so a group may be only a fragment of its pathway.

1. L-cysteinylglycine dipeptidase, EC 3.4.11.1, 3.4.11.2, 3.4.11.23
   H2O + Cys-Gly <-> Glycine + L-Cysteine  (cytosol)
   Genes: 1624__SBML_DOT5SBML_DOT__peg_._600 or 1624__SBML_DOT5SBML_DOT__peg_._428

2. L-Glutamate:L-cysteine gamma-ligase (ADP-forming), EC 6.3.2.2
   ATP + L-Glutamate + L-Cysteine -> ADP + Phosphate + H+ + gamma-Glutamylcysteine  (cytosol)
   Genes: 1624__SBML_DOT5SBML_DOT__peg_._1275

3. glutathione gamma-glutamylaminopeptidase, EC 2.3.2.2, 3.4.19.13
   L-Glutamate + Cys-Gly -> H2O + GSH  (cytosol)

4. Thiosulfate:thiol sulfurtransferase, EC 2.8.1.3
   2 GSH + H2S2O3 <-> H+ + Sulfite + Oxidized glutathione + H2S  (cytosol)
   Genes: 1624__SBML_DOT5SBML_DOT__peg_._212